One subsystem of 1101 (emmaatlls/git_repository_emma), a genome-scale metabolic model of an organism or community that the file does not name: 7 reactions and 15 genes.
The model file names no subsystems; reactions are grouped by the subsystem or pathway that their identifiers have in BiGG, VMH, KEGG or MetaCyc, so a group may be only a fragment of its pathway.

- N-Acetyl-D-glucosamine 1-phosphate + H+ + UTP ⇌ Diphosphate + UDP-N-acetyl-D-galactosamine in the cytosol. UDP N acetylglucosamine diphosphorylase (EC 2.7.7.23), encoded by HAOEBK_03917. MetaNetX MNXR105047.
- ATP + L-Glutamate + Ammonium → ADP + L-Glutamine + H+ + Phosphate in the cytosol. Glutamine synthetase (EC 6.3.1.2), encoded by HAOEBK_00937 or HAOEBK_01273 or HAOEBK_01744 or HAOEBK_03190 or HAOEBK_03806 or HAOEBK_04515. Rhea 16169, 16170; KEGG R00253; MetaNetX MNXR100024.
- L-Glutamine + H2O → L-Glutamate + Ammonium in the cytosol. Glutaminase (EC 1.4.1.13, 1.4.7.1, 3.5.1.2, 3.5.1.38, 4.3.3.6, 6.3.4.2, 6.3.5.2, 6.3.5.4, 6.3.5.5), encoded by HAOEBK_02180 or HAOEBK_03653. Rhea 15889, 15890; KEGG R00256; MetaNetX MNXR100030.
- L-Glutamate + H2O + NAD+ ⇌ 2-Oxoglutarate + H+ + NADH + Ammonium in the cytosol. Glutamate dehydrogenase  NAD (EC 1.4.1.2, 1.4.1.3, 1.4.1.4), encoded by HAOEBK_05845. Rhea 15133, 15134; KEGG R00243; MetaNetX MNXR100085.
- L-Glutamate + H2O + NADP+ ⇌ 2-Oxoglutarate + H+ + NADPH + Ammonium in the cytosol. Glutamate dehydrogenase (NADP) (EC 1.4.1.13, 1.4.1.3, 1.4.1.4), encoded by HAOEBK_01287. Rhea 11612, 11613; KEGG R00248; MetaNetX MNXR100086.
- 2-Oxoglutarate + L-Glutamine + H+ + NADH → 2 L-Glutamate + NAD+ in the cytosol. Glutamate synthase  NADH2 (EC 1.4.1.14), encoded by HAOEBK_05092 and HAOEBK_05093. Rhea 13753, 13754; KEGG R00093; MetaNetX MNXR100289.
- 2-Oxoglutarate + L-Glutamine + H+ + NADPH → 2 L-Glutamate + NADP+ in the cytosol. Glutamate synthase (NADPH) (EC 1.4.1.13), encoded by HAOEBK_01028 or HAOEBK_01272 or HAOEBK_05093 or (HAOEBK_05092 and HAOEBK_05093). Rhea 15501, 15502; KEGG R00114; MetaNetX MNXR100291.

Subsystem: Glutamate metabolism